One subsystem of 1437007.3 (emmamglass/PATHGENN), a genome-scale metabolic model of Streptococcus pyogenes STAB902: 3 reactions and 4 genes.
The model file names no subsystems; reactions are grouped by the subsystem or pathway that their identifiers have in BiGG, VMH, KEGG or MetaCyc, so a group may be only a fragment of its pathway.
Gene identifiers with a prefix, such as orn:DV701_13055, appear to be sequence matches in KEGG and can belong to other species.

1. Phosphoglycolate Phosphatase, Glyoxysomal, EC 3.1.3.18
   2-Phosphoglycolate + H2O → Glycolate + Phosphate  (cytosol)
   Genes: orn:DV701_13055

2. 2-Keto-4-Hydroxyglutaric Aldolase, EC 4.1.3.16, 4.1.3.42
   4-Hydroxy-2-oxoglutarate ⇌ Glyoxalate + Pyruvate  (cytosol)
   Genes: spg:SpyM3_0451

3. Aminomethyltransferase, EC 1.4.4.2, 1.8.1.4, 2.1.2.10
   NAD + Glycine + Tetrahydrofolate ⇌ NADH + CO2 + NH3 + 5-10-Methylenetetrahydrofolate  (cytosol)
   Genes: spz:M5005_Spy0931 or spg:SpyM3_0664

Subsystem: Glyoxylate and dicarboxylate metabolism